Biosynthesis of secondary metabolites - Erwinia sp. LJJL01 (part 2 of 2)
KEGG pathway erwl01110
Organism: Erwinia sp. LJJL01 (Prokaryotes > Bacteria > Enterobacteria > Erwinia)
The steps and any description are KEGG's general ones. This genome's genes are matched to them by orthology.
Only part of this genome's gene assignments is listed here.

[Further reactions]
- trans,trans-Farnesyl diphosphate <=> di-trans,poly-cis-Undecaprenyl diphosphate. trans,trans-Farnesyl diphosphate + 8 Isopentenyl diphosphate <=> di-trans,poly-cis-Undecaprenyl diphosphate + 8 Diphosphate (R06447, EC 2.5.1.31). Catalysed by undecaprenyl diphosphate synthase: ispU (ACLI4M_14270).
- trans,trans-Farnesyl diphosphate <=> all-trans-Octaprenyl diphosphate. trans,trans-Farnesyl diphosphate + 5 Isopentenyl diphosphate <=> all-trans-Octaprenyl diphosphate + 5 Diphosphate (R09248, EC 2.5.1.90). Catalysed by octaprenyl-diphosphate synthase: ispB (ACLI4M_07190).
- Acetyl-CoA <=> Malonyl-CoA. ATP + Acetyl-CoA + HCO3- <=> ADP + Orthophosphate + Malonyl-CoA (R00742, EC 6.4.1.2). Catalysed by acetyl-CoA carboxylase, biotin carboxylase subunit: accC (ACLI4M_07540); acetyl-CoA carboxylase carboxyl transferase subunit beta: accD (ACLI4M_02400).
- Acetate <=> Acetyl-CoA. ATP + Acetate + CoA <=> AMP + Diphosphate + Acetyl-CoA (R00235, EC 6.2.1.1). Catalysed by acetyl-CoA synthetase: acs (ACLI4M_11525).
- Propanoyl-CoA + Acetyl-CoA <=> 2-Methylacetoacetyl-CoA. Propanoyl-CoA + Acetyl-CoA <=> CoA + 2-Methylacetoacetyl-CoA (R00927, EC 2.3.1.16). Catalysed by acetyl-CoA acyltransferase: fadI, fadA.
- cis-beta-D-Glucosyl-2-hydroxycinnamate <=> cis-2-Hydroxycinnamate. cis-beta-D-Glucosyl-2-hydroxycinnamate + H2O <=> cis-2-Hydroxycinnamate + D-Glucose (R04998, EC 3.2.1.21). Catalysed by beta-glucosidase: bglX (ACLI4M_16705).
- Acetaldehyde <=> Acetate. Acetaldehyde + NADP+ + H2O <=> Acetate + NADPH + H+ (R00711, EC 1.2.1.-). Catalysed by aldehyde dehydrogenase: exaC (ACLI4M_19050).
- Oxaloacetate <=> Phosphoenolpyruvate. ATP + Oxaloacetate <=> ADP + Phosphoenolpyruvate + CO2 (R00341, EC 4.1.1.49). Catalysed by phosphoenolpyruvate carboxykinase (ATP): pckA (ACLI4M_08115).
- Pyruvate <=> Phosphoenolpyruvate. ATP + Pyruvate + H2O <=> AMP + Phosphoenolpyruvate + Orthophosphate (R00199, EC 2.7.9.2). Catalysed by pyruvate, water dikinase: ppsA (ACLI4M_21865).
- Pyruvate <=> Phosphoenolpyruvate. ATP + Pyruvate <=> ADP + Phosphoenolpyruvate (R00200, EC 2.7.1.40). Catalysed by pyruvate kinase: pyk (ACLI4M_01085), pyk (ACLI4M_19430), pykF (ACLI4M_21795).
- Pyruvate <=> Acetyl-CoA. Pyruvate + CoA + NAD+ <=> Acetyl-CoA + CO2 + NADH + H+ (R00209, EC 1.2.1.104). Catalysed by pyruvate dehydrogenase E1 component: aceE (ACLI4M_13945); dihydrolipoyl dehydrogenase: lpdA; pyruvate dehydrogenase E2 component (dihydrolipoyllysine-residue acetyltransferase): aceF (ACLI4M_13950).
- Sinapyl alcohol <=> Syringyl lignin (R03919, EC 1.11.1.21). Catalysed by catalase-peroxidase: katG (ACLI4M_18720).
- L-Tyrosine <=> 3-(4-Hydroxyphenyl)pyruvate. L-Tyrosine + 2-Oxoglutarate <=> 3-(4-Hydroxyphenyl)pyruvate + L-Glutamate (R00734, EC 2.6.1.9). Catalysed by histidinol-phosphate aminotransferase: hisC.
- Coniferyl alcohol <=> Guaiacyl lignin (R02596, EC 1.11.1.21). Catalysed by catalase-peroxidase: katG.
- 4-Coumaryl alcohol <=> p-Hydroxyphenyl lignin (R04007, EC 1.11.1.21). Catalysed by catalase-peroxidase: katG.
- Menaquinone <=> Menaquinol. Menaquinone + H+ + NADH <=> Menaquinol + NAD+ (R02964, EC 1.6.5.2). Catalysed by NAD(P)H dehydrogenase (quinone): wrbA (ACLI4M_17860).
- Phylloquinol <=> Phylloquinone. Phylloquinone + NADH + H+ <=> Phylloquinol + NAD+ (R03816, EC 1.6.5.2). Catalysed by NAD(P)H dehydrogenase (quinone): wrbA.
- 2-Oxoglutarate <=> Succinyl-CoA. 2-Oxoglutarate + CoA + NAD+ <=> Succinyl-CoA + CO2 + NADH + H+ (R08549, EC 1.2.1.105). Catalysed by 2-oxoglutarate dehydrogenase E1 component: sucA (ACLI4M_16415); dihydrolipoyl dehydrogenase: lpdA; 2-oxoglutarate dehydrogenase E2 component (dihydrolipoamide succinyltransferase): odhB (ACLI4M_16420).
- L-Glutamate <=> L-Glutamyl 5-phosphate. ATP + L-Glutamate <=> ADP + L-Glutamyl 5-phosphate (R00239, EC 2.7.2.11). Catalysed by glutamate 5-kinase: proB (ACLI4M_14675).
- L-Glutamate <=> N-Acetyl-L-glutamate. Acetyl-CoA + L-Glutamate <=> CoA + N-Acetyl-L-glutamate (R00259, EC 2.3.1.1). Catalysed by amino-acid N-acetyltransferase: argA (ACLI4M_05000).
- N-Acetyl-L-glutamate <=> N-Acetyl-L-glutamate 5-phosphate. ATP + N-Acetyl-L-glutamate <=> ADP + N-Acetyl-L-glutamate 5-phosphate (R02649, EC 2.7.2.8). Catalysed by acetylglutamate kinase: argB (ACLI4M_10370).
- Uroporphyrinogen I <=> Coproporphyrinogen I. Uroporphyrinogen I <=> Coproporphyrinogen I + 4 CO2 (R04972, EC 4.1.1.37). Catalysed by uroporphyrinogen decarboxylase: hemE.
- Heme <=> Heme O. Heme + H2O + trans,trans-Farnesyl diphosphate <=> Heme O + Diphosphate (R07411, EC 2.5.1.141). Catalysed by heme o synthase: cyoE (ACLI4M_15210).
- 3-Phospho-D-glycerate <=> 3-Phospho-D-glyceroyl phosphate. ATP + 3-Phospho-D-glycerate <=> ADP + 3-Phospho-D-glyceroyl phosphate (R01512, EC 2.7.2.3). Catalysed by phosphoglycerate kinase: pgk (ACLI4M_05385).
- L-Serine <=> O-Phospho-L-serine. O-Phospho-L-serine + H2O <=> L-Serine + Orthophosphate (R00582, EC 3.1.3.3). Catalysed by phosphoserine phosphatase: serB (ACLI4M_13275).
- O-Phospho-L-serine <=> 3-Phosphonooxypyruvate. O-Phospho-L-serine + 2-Oxoglutarate <=> 3-Phosphonooxypyruvate + L-Glutamate (R04173, EC 2.6.1.52). Catalysed by phosphoserine aminotransferase: serC (ACLI4M_17260).
- L-Cystathionine <=> L-Homocysteine. L-Cystathionine + H2O <=> L-Homocysteine + Ammonia + Pyruvate (R01286, EC 4.4.1.13). Catalysed by cysteine-S-conjugate beta-lyase: metC (ACLI4M_06135).
- 2-(2'-Methylthio)ethylmalic acid <=> 3-(2'-Methylthio)ethylmalic acid (R08620, EC 4.2.1.170). Catalysed by 3-isopropylmalate/(R)-2-methylmalate dehydratase large subunit: leuC.
- 2-Phospho-D-glycerate <=> 3-Phospho-D-glycerate (R01518, EC 5.4.2.11). Catalysed by 2,3-bisphosphoglycerate-dependent phosphoglycerate mutase: gpmA (ACLI4M_16575); 2,3-bisphosphoglycerate-dependent phosphoglycerate mutase: gpmB (ACLI4M_13385).
- Ammonia <=> L-Glutamine. L-Glutamine + H2O <=> L-Glutamate + Ammonia (R00256, EC 3.5.1.2, 6.3.5.5). Catalysed by glutaminase: glsB (ACLI4M_20635); carbamoyl-phosphate synthase large subunit: carB; carbamoyl-phosphate synthase small subunit: carA.
- L-Proline <=> (S)-1-Pyrroline-5-carboxylate. L-Proline + Quinone <=> (S)-1-Pyrroline-5-carboxylate + Hydroquinone (R01253, EC 1.5.5.2). Catalysed by RHH-type transcriptional regulator, proline utilization regulon repressor / proline dehydrogenase / delta 1-pyrroline-5-carboxylate dehydrogenase: putA (ACLI4M_18960).
- ATP + Glycerol <=> ADP + sn-Glycerol 3-phosphate (R00847, EC 2.7.1.30). Catalysed by glycerol kinase: glpK (ACLI4M_10285).
- CDP-diacylglycerol <=> Phosphatidylserine. CDP-diacylglycerol + L-Serine <=> CMP + Phosphatidylserine (R01800, EC 2.7.8.8). Catalysed by CDP-diacylglycerol---serine O-phosphatidyltransferase: pssA (ACLI4M_04490).
- Phosphatidylserine <=> Phosphatidylethanolamine. Phosphatidylserine <=> Phosphatidylethanolamine + CO2 (R02055, EC 4.1.1.65). Catalysed by phosphatidylserine decarboxylase: asd (ACLI4M_12100).
- ADP <=> ATP. ATP + NDP <=> ADP + Nucleoside triphosphate (R00331, EC 2.7.4.6). Catalysed by nucleoside-diphosphate kinase: ndk (ACLI4M_03515).
- L-Glutamate 5-semialdehyde <=> L-Glutamyl 5-phosphate. L-Glutamate 5-semialdehyde + Orthophosphate + NADP+ <=> L-Glutamyl 5-phosphate + NADPH + H+ (R03313, EC 1.2.1.41). Catalysed by glutamate-5-semialdehyde dehydrogenase: proA (ACLI4M_14680).
- N-Acetyl-L-glutamate 5-semialdehyde <=> N-Acetyl-L-glutamate 5-phosphate. N-Acetyl-L-glutamate 5-semialdehyde + Orthophosphate + NADP+ <=> N-Acetyl-L-glutamate 5-phosphate + NADPH + H+ (R03443, EC 1.2.1.38). Catalysed by N-acetyl-gamma-glutamyl-phosphate reductase: argC (ACLI4M_22530).
- sn-Glycerol 3-phosphate <=> Glycerone phosphate. sn-Glycerol 3-phosphate + NAD+ <=> Glycerone phosphate + NADH + H+ (R00842, EC 1.1.1.94). Catalysed by glycerol-3-phosphate dehydrogenase (NAD(P)+): gpsA (ACLI4M_10140).
- sn-Glycerol 3-phosphate <=> Glycerone phosphate. sn-Glycerol 3-phosphate + NADP+ <=> Glycerone phosphate + NADPH + H+ (R00844, EC 1.1.1.94). Catalysed by glycerol-3-phosphate dehydrogenase (NAD(P)+): gpsA.
- sn-Glycerol 3-phosphate <=> Glycerone phosphate. sn-Glycerol 3-phosphate + FAD <=> Glycerone phosphate + FADH2 (R00848, EC 1.1.5.3). Catalysed by glycerol-3-phosphate dehydrogenase: glpD (ACLI4M_08215).
- sn-Glycerol 3-phosphate <=> 1-Acyl-sn-glycerol 3-phosphate. sn-Glycerol 3-phosphate + Acyl-CoA <=> 1-Acyl-sn-glycerol 3-phosphate + CoA (R00851, EC 2.3.1.15). Catalysed by glycerol-3-phosphate O-acyltransferase: plsB (ACLI4M_11285).
- 2-Polyprenyl-3-methyl-6-methoxy-1,4-benzoquinone <=> 2-Polyprenyl-3-methyl-5-hydroxy-6-methoxy-1,4-benzoquinone. 2-Polyprenyl-3-methyl-6-methoxy-1,4-benzoquinone + Reduced acceptor + Oxygen <=> 2-Polyprenyl-3-methyl-5-hydroxy-6-methoxy-1,4-benzoquinone + Acceptor + H2O (R08775, EC 1.14.13.-). Catalysed by 3-demethoxyubiquinol 3-hydroxylase: ubiF.
- D-Fructose 6-phosphate <=> D-Fructose 1,6-bisphosphate. ATP + D-Fructose 6-phosphate <=> ADP + D-Fructose 1,6-bisphosphate (R00756, EC 2.7.1.11). Catalysed by 6-phosphofructokinase 1: pfkA (ACLI4M_10175).
- D-Fructose 1,6-bisphosphate <=> Glycerone phosphate + D-Glyceraldehyde 3-phosphate (R01068, EC 4.1.2.13). Catalysed by fructose-bisphosphate aldolase, class I: fbaB (ACLI4M_01615).
- D-Glyceraldehyde 3-phosphate <=> Glycerone phosphate (R01015, EC 5.3.1.1). Catalysed by triosephosphate isomerase (TIM): tpiA (ACLI4M_10255).
- D-Glyceraldehyde 3-phosphate <=> 3-Phospho-D-glyceroyl phosphate. D-Glyceraldehyde 3-phosphate + Orthophosphate + NAD+ <=> 3-Phospho-D-glyceroyl phosphate + NADH + H+ (R01061, EC 1.2.1.12). Catalysed by glyceraldehyde 3-phosphate dehydrogenase (phosphorylating): gapA (ACLI4M_19810), gap (ACLI4M_20945).
- D-Ribose 5-phosphate <=> 5-Phospho-alpha-D-ribose 1-diphosphate. ATP + D-Ribose 5-phosphate <=> AMP + 5-Phospho-alpha-D-ribose 1-diphosphate (R01049, EC 2.7.6.1). Catalysed by ribose-phosphate pyrophosphokinase: prs (ACLI4M_22280).
- D-Ribose 5-phosphate <=> D-Ribulose 5-phosphate (R01056, EC 5.3.1.6). Catalysed by ribose 5-phosphate isomerase A: rpiA (ACLI4M_05355).
- D-Fructose 6-phosphate <=> D-Fructose 1,6-bisphosphate. D-Fructose 1,6-bisphosphate + H2O <=> D-Fructose 6-phosphate + Orthophosphate (R00762, EC 3.1.3.11). Catalysed by fructose-1,6-bisphosphatase II: glpX (ACLI4M_10280).
- 2-Oxoadipate <=> Glutaryl-CoA. 2-Oxoadipate + CoA + NAD+ <=> Glutaryl-CoA + CO2 + NADH + H+ (R01933, EC 1.2.1.-). Catalysed by dihydrolipoyl dehydrogenase: lpdA; 2-oxoglutarate dehydrogenase E2 component (dihydrolipoamide succinyltransferase): odhB.
- S-Adenosyl-L-methionine <=> S-Adenosylmethioninamine. S-Adenosyl-L-methionine + H+ <=> S-Adenosylmethioninamine + CO2 (R00178, EC 4.1.1.50). Catalysed by S-adenosylmethionine decarboxylase: speD (ACLI4M_14055).
- L-Arginine <=> Agmatine. L-Arginine <=> Agmatine + CO2 (R00566, EC 4.1.1.19). Catalysed by arginine decarboxylase: speA (ACLI4M_05485).
- Agmatine <=> Putrescine. Agmatine + H2O <=> Putrescine + Urea (R01157, EC 3.5.3.11). Catalysed by agmatinase: speB (ACLI4M_05475).
- Prephenate <=> 3-(4-Hydroxyphenyl)pyruvate. Prephenate + NAD+ <=> 3-(4-Hydroxyphenyl)pyruvate + CO2 + NADH + H+ (R01728, EC 1.3.1.12). Catalysed by chorismate mutase / prephenate dehydrogenase: tyrA.
- Isocitrate <=> Oxalosuccinate. Isocitrate + NADP+ <=> Oxalosuccinate + NADPH + H+ (R01899, EC 1.1.1.42). Catalysed by isocitrate dehydrogenase: icd (ACLI4M_22675).
- Oxalosuccinate <=> 2-Oxoglutarate. Oxalosuccinate <=> 2-Oxoglutarate + CO2 (R00268, EC 1.1.1.42). Catalysed by isocitrate dehydrogenase: icd.
- (S)-Malate <=> Fumarate. (S)-Malate <=> Fumarate + H2O (R01082, EC 4.2.1.2). Catalysed by fumarate hydratase, class II: fumC (ACLI4M_21330).
- D-Glucose 1-phosphate <=> alpha-D-Glucose 6-phosphate (R00959, EC 5.4.2.2). Catalysed by phosphoglucomutase: pgm (ACLI4M_16325).
- beta-D-Glucose 6-phosphate <=> D-Glucono-1,5-lactone 6-phosphate. beta-D-Glucose 6-phosphate + NADP+ <=> D-Glucono-1,5-lactone 6-phosphate + NADPH + H+ (R02736, EC 1.1.1.363, 1.1.1.49). Catalysed by glucose-6-phosphate 1-dehydrogenase: zwf (ACLI4M_19440).
- D-Glucono-1,5-lactone 6-phosphate <=> 6-Phospho-D-gluconate. D-Glucono-1,5-lactone 6-phosphate + H2O <=> 6-Phospho-D-gluconate (R02035, EC 3.1.1.31). Catalysed by 6-phosphogluconolactonase: pgl (ACLI4M_16630).
- 6-Phospho-D-gluconate <=> D-Ribulose 5-phosphate. 6-Phospho-D-gluconate + NADP+ <=> D-Ribulose 5-phosphate + CO2 + NADPH + H+ (R01528, EC 1.1.1.44). Catalysed by 6-phosphogluconate dehydrogenase: gndA (ACLI4M_01350).
- 6-Phospho-D-gluconate <=> D-Ribulose 5-phosphate. 6-Phospho-D-gluconate + NAD+ <=> D-Ribulose 5-phosphate + CO2 + NADH + H+ (R10221, EC 1.1.1.343). Catalysed by 6-phosphogluconate dehydrogenase: gndA.
- beta-D-Glucose 6-phosphate <=> D-Glucono-1,5-lactone 6-phosphate. beta-D-Glucose 6-phosphate + NAD+ <=> D-Glucono-1,5-lactone 6-phosphate + NADH + H+ (R10907, EC 1.1.1.363). Catalysed by glucose-6-phosphate 1-dehydrogenase: zwf.
- D-Glucose 1-phosphate <=> D-Glucose 6-phosphate (R08639, EC 5.4.2.2). Catalysed by phosphoglucomutase: pgm.
- D-Glucose 6-phosphate <=> D-Glucose. ATP + D-Glucose <=> ADP + D-Glucose 6-phosphate (R00299, EC 2.7.1.2). Catalysed by glucokinase: glk (ACLI4M_02845).
- D-Gluconic acid <=> 6-Phospho-D-gluconate. ATP + D-Gluconic acid <=> ADP + 6-Phospho-D-gluconate (R01737, EC 2.7.1.12). Catalysed by gluconokinase: gntK (ACLI4M_08260).
- 1D-myo-Inositol 3-phosphate <=> myo-Inositol. 1D-myo-Inositol 3-phosphate + H2O <=> myo-Inositol + Orthophosphate (R01187, EC 3.1.3.25). Catalysed by myo-inositol-1(or 4)-monophosphatase: suhB (ACLI4M_03560).
- Starch <=> D-Glucose 1-phosphate. Starch + Orthophosphate <=> Amylose + D-Glucose 1-phosphate (R02111, EC 2.4.1.1). Catalysed by 4-alpha-glucanotransferase: malQ (ACLI4M_08185).
- alpha,alpha-Trehalose <=> D-Glucose. alpha,alpha-Trehalose + H2O <=> 2 D-Glucose (R00010, EC 3.2.1.28). Catalysed by alpha,alpha-trehalase: treF (ACLI4M_11690).
- O-Succinyl-L-homoserine <=> Succinate + L-Cystathionine. O-Succinyl-L-homoserine + L-Cysteine <=> L-Cystathionine + Succinate (R03260, EC 2.5.1.48). Catalysed by cystathionine gamma-synthase: metB (ACLI4M_10345).
- Succinate <=> Succinyl-CoA. ATP + Succinate + CoA <=> ADP + Orthophosphate + Succinyl-CoA (R00405, EC 6.2.1.5). Catalysed by succinyl-CoA synthetase alpha subunit: sucD (ACLI4M_16430); succinyl-CoA synthetase beta subunit: sucC (ACLI4M_16425).
- Succinate <=> Fumarate. Quinone + Succinate <=> Hydroquinone + Fumarate (R02164, EC 1.3.5.1). Catalysed by succinate dehydrogenase flavoprotein subunit: frdA (ACLI4M_06935).
- L-Threonine <=> Glycine. L-Threonine <=> Glycine + Acetaldehyde (R00751, EC 4.1.2.48). Catalysed by threonine aldolase: ltaE (ACLI4M_17145).
- IMP <=> 1-(5'-Phosphoribosyl)-5-formamido-4-imidazolecarboxamide. IMP + H2O <=> 1-(5'-Phosphoribosyl)-5-formamido-4-imidazolecarboxamide (R01127, EC 3.5.4.10). Catalysed by phosphoribosylaminoimidazolecarboxamide formyltransferase / IMP cyclohydrolase: purH (ACLI4M_11070).
- Xanthosine 5'-phosphate <=> Xanthine. Xanthosine 5'-phosphate + Diphosphate <=> Xanthine + 5-Phospho-alpha-D-ribose 1-diphosphate (R02142, EC 2.4.2.22, 2.4.2.8). Catalysed by hypoxanthine phosphoribosyltransferase: hpt (ACLI4M_14080); xanthine phosphoribosyltransferase: gpt (ACLI4M_14655).
- Xanthosine 5'-phosphate <=> Xanthosine. Xanthosine 5'-phosphate + H2O <=> Xanthosine + Orthophosphate (R02719, EC 3.1.3.5). Catalysed by 5'/3'-nucleotidase: surE (ACLI4M_04755).
- Xanthosine <=> Xanthine. Xanthosine + Orthophosphate <=> Xanthine + alpha-D-Ribose 1-phosphate (R02297, EC 2.4.2.1). Catalysed by purine-nucleoside phosphorylase: deoD (ACLI4M_13255).
- L-Asparagine <=> L-Aspartate. L-Asparagine + H2O <=> L-Aspartate + Ammonia (R00485, EC 3.5.1.1). Catalysed by L-asparaginase: ansA (ACLI4M_19830).
- Sulfate <=> Adenylyl sulfate. ATP + Sulfate <=> Diphosphate + Adenylyl sulfate (R00529, EC 2.7.7.4). Catalysed by sulfate adenylyltransferase subunit 1: cysN (ACLI4M_04800); sulfate adenylyltransferase subunit 2: cysD (ACLI4M_04805).
- L-Asparagine <=> L-Aspartate. ATP + L-Aspartate + L-Glutamine + H2O <=> AMP + Diphosphate + L-Asparagine + L-Glutamate (R00578, EC 6.3.5.4). Catalysed by asparagine synthase (glutamine-hydrolysing): asnB (ACLI4M_16255).
- N-Acetylornithine <=> L-Ornithine. N-Acetylornithine + H2O <=> Acetate + L-Ornithine (R00669, EC 3.5.1.16). Catalysed by acetylornithine deacetylase: argE (ACLI4M_10365).
- Ethanol <=> Acetaldehyde. Ethanol + NADP+ <=> Acetaldehyde + NADPH + H+ (R00746, EC 1.1.1.2). Catalysed by alcohol/geraniol dehydrogenase (NADP+): ahr (ACLI4M_08560); alcohol dehydrogenase (NADP+): ACLI4M_09225.
- Ethanol <=> Acetaldehyde. Ethanol + NAD+ <=> Acetaldehyde + NADH + H+ (R00754, EC 1.1.1.1). Catalysed by acetaldehyde dehydrogenase / alcohol dehydrogenase: adhE (ACLI4M_19925).
- 5-Phosphoribosylamine <=> 5-Phospho-alpha-D-ribose 1-diphosphate. 5-Phosphoribosylamine + Diphosphate + L-Glutamate <=> L-Glutamine + 5-Phospho-alpha-D-ribose 1-diphosphate + H2O (R01072, EC 2.4.2.14). Catalysed by amidophosphoribosyltransferase: purF (ACLI4M_02380).
- alpha-D-Glucose <=> beta-D-Glucose (R01602, EC 5.1.3.3). Catalysed by aldose 1-epimerase: galM (ACLI4M_16580).
- beta-D-Glucose <=> beta-D-Glucose 6-phosphate. ATP + beta-D-Glucose <=> ADP + beta-D-Glucose 6-phosphate (R01600, EC 2.7.1.2). Catalysed by glucokinase: glk.
- alpha-D-Glucose <=> alpha-D-Glucose 6-phosphate. ATP + alpha-D-Glucose <=> ADP + alpha-D-Glucose 6-phosphate (R01786, EC 2.7.1.2). Catalysed by glucokinase: glk.
- (S)-3-Hydroxybutanoyl-CoA <=> Acetoacetyl-CoA. (S)-3-Hydroxybutanoyl-CoA + NAD+ <=> Acetoacetyl-CoA + NADH + H+ (R01975, EC 1.1.1.35). Catalysed by 3-hydroxyacyl-CoA dehydrogenase / enoyl-CoA hydratase / 3-hydroxybutyryl-CoA epimerase / enoyl-CoA isomerase: fadB (ACLI4M_10845).
- N-Acetylornithine <=> N-Acetyl-L-glutamate 5-semialdehyde. N-Acetylornithine + 2-Oxoglutarate <=> N-Acetyl-L-glutamate 5-semialdehyde + L-Glutamate (R02283, EC 2.6.1.11). Catalysed by acetylornithine/N-succinyldiaminopimelate aminotransferase: argD (ACLI4M_08005).
- Prunasin <=> Mandelonitrile. Prunasin + H2O <=> Mandelonitrile + D-Glucose (R02558, EC 3.2.1.21). Catalysed by beta-glucosidase: bglX.
- Prunasin <=> Amygdalin. Prunasin + D-Glucose <=> Amygdalin + H2O (R02985, EC 3.2.1.21). Catalysed by beta-glucosidase: bglX.
- (S)-3-Hydroxybutanoyl-CoA <=> Crotonoyl-CoA. (S)-3-Hydroxybutanoyl-CoA <=> Crotonoyl-CoA + H2O (R03026, EC 4.2.1.17). Catalysed by 3-hydroxyacyl-CoA dehydrogenase / enoyl-CoA hydratase / 3-hydroxybutyryl-CoA epimerase / enoyl-CoA isomerase: fadB.
- 5'-Phosphoribosyl-N-formylglycinamide <=> 2-(Formamido)-N1-(5'-phosphoribosyl)acetamidine. ATP + 5'-Phosphoribosyl-N-formylglycinamide + L-Glutamine + H2O <=> ADP + Orthophosphate + 2-(Formamido)-N1-(5'-phosphoribosyl)acetamidine + L-Glutamate (R04463, EC 6.3.5.3). Catalysed by phosphoribosylformylglycinamidine synthase: purL (ACLI4M_03625).
- 2-(Formamido)-N1-(5'-phosphoribosyl)acetamidine <=> Aminoimidazole ribotide. ATP + 2-(Formamido)-N1-(5'-phosphoribosyl)acetamidine <=> ADP + Orthophosphate + Aminoimidazole ribotide (R04208, EC 6.3.3.1). Catalysed by phosphoribosylformylglycinamidine cyclo-ligase: purM (ACLI4M_03320).
- Aminoimidazole ribotide <=> 5-Carboxyamino-1-(5-phospho-D-ribosyl)imidazole. ATP + Aminoimidazole ribotide + HCO3- <=> ADP + Orthophosphate + 5-Carboxyamino-1-(5-phospho-D-ribosyl)imidazole (R07404, EC 6.3.4.18). Catalysed by 5-(carboxyamino)imidazole ribonucleotide synthase: purK (ACLI4M_15610).
- 1-(5'-Phosphoribosyl)-5-amino-4-(N-succinocarboxamide)-imidazole <=> 1-(5'-Phosphoribosyl)-5-amino-4-imidazolecarboxamide. 1-(5'-Phosphoribosyl)-5-amino-4-(N-succinocarboxamide)-imidazole <=> Fumarate + 1-(5'-Phosphoribosyl)-5-amino-4-imidazolecarboxamide (R04559, EC 4.3.2.2). Catalysed by adenylosuccinate lyase: purB (ACLI4M_22700).
- 1-(5'-Phosphoribosyl)-5-amino-4-imidazolecarboxamide <=> 1-(5'-Phosphoribosyl)-5-formamido-4-imidazolecarboxamide. 10-Formyltetrahydrofolate + 1-(5'-Phosphoribosyl)-5-amino-4-imidazolecarboxamide <=> Tetrahydrofolate + 1-(5'-Phosphoribosyl)-5-formamido-4-imidazolecarboxamide (R04560, EC 2.1.2.3). Catalysed by phosphoribosylaminoimidazolecarboxamide formyltransferase / IMP cyclohydrolase: purH.
- (2S,3S)-3-Hydroxy-2-methylbutanoyl-CoA <=> 2-Methylacetoacetyl-CoA. (2S,3S)-3-Hydroxy-2-methylbutanoyl-CoA + NAD+ <=> 2-Methylacetoacetyl-CoA + NADH + H+ (R04203, EC 1.1.1.35). Catalysed by 3-hydroxyacyl-CoA dehydrogenase / enoyl-CoA hydratase / 3-hydroxybutyryl-CoA epimerase / enoyl-CoA isomerase: fadB.
- (2S,3S)-3-Hydroxy-2-methylbutanoyl-CoA <=> 2-Methylbut-2-enoyl-CoA. (2S,3S)-3-Hydroxy-2-methylbutanoyl-CoA <=> 2-Methylbut-2-enoyl-CoA + H2O (R04204, EC 4.2.1.17). Catalysed by 3-hydroxyacyl-CoA dehydrogenase / enoyl-CoA hydratase / 3-hydroxybutyryl-CoA epimerase / enoyl-CoA isomerase: fadB.
- 2-Octaprenyl-3-methyl-5-hydroxy-6-methoxy-1,4-benzoquinone <=> Ubiquinone-8. 2-Octaprenyl-3-methyl-5-hydroxy-6-methoxy-1,4-benzoquinone + S-Adenosyl-L-methionine <=> Ubiquinone-8 + S-Adenosyl-L-homocysteine (R05614, EC 2.1.1.64). Catalysed by 2-polyprenyl-6-hydroxyphenyl methylase / 3-demethylubiquinone-9 3-methyltransferase: ubiG.
- Links Sinigrin and Sinigrin-6-phosphate. Sinigrin + Protein N(pi)-phospho-L-histidine <=> Sinigrin-6-phosphate + Protein histidine (R13791, EC 2.7.1.-). Catalysed by beta-glucoside PTS system EIICBA component: bglF (ACLI4M_20285).
- D-Fructose <=> D-Fructose 6-phosphate. ATP + D-Fructose <=> ADP + D-Fructose 6-phosphate (R00760, EC 2.7.1.4). Catalysed by fructokinase: mak (ACLI4M_14910).
- Enzyme N6-(dihydrolipoyl)lysine + NAD+ <=> Enzyme N6-(lipoyl)lysine + NADH + H+ (R07618, EC 1.8.1.4). Catalysed by dihydrolipoyl dehydrogenase: lpdA.

[Modules complete in this genome]
- Cysteine biosynthesis, serine => cysteine (M00021)
- Histidine biosynthesis, PRPP => histidine (M00026)
- Glyoxylate cycle (M00012)
- C5 isoprenoid biosynthesis, non-mevalonate pathway (M00096)
